One subsystem of Staphylococcus_aureus_subsp._aureus_MRSA252_SEED_model (yw595/SEED), a genome-scale metabolic model of Staphylococcus aureus subsp. aureus MRSA252: 5 reactions and 5 genes.

reaction | equation | compartment | EC | gene rule | PMID
(S)-3-Hydroxyisobutyryl-CoA hydro-lyase | H2O + Methacrylyl-CoA <=> (S)-3-Hydroxyisobutyryl-CoA | cytosol | 4.2.1.17 | peg.212 | -
2-methylpropanoyl-CoA:enzyme N6-(dihydrolipoyl)lysine | Dihydrolipoamide + Isobutyryl-CoA <=> CoA + S-(2-Methylpropionyl)-dihydrolipoamide | cytosol | 2.3.1.168 | peg.1507 | -
rxn07431 | Lipoamide + 2-Methyl-1-hydroxypropyl-TPP <=> TPP + S-(2-Methylpropionyl)-dihydrolipoamide | cytosol | 1.2.4.4 | peg.1508 and peg.1509 and peg.1508 | -
rxn07430 | TPP + H+ + 3-Methyl-2-oxobutanoate => CO2 + 2-Methyl-1-hydroxypropyl-TPP | cytosol | 1.2.4.4 | peg.1508 and peg.1509 and peg.1508 | -
3-Hydroxy-2-methylpropanoate:NAD+ oxidoreductase | NAD + 3-Hydroxyisobutyrate <=> NADH + H+ + 3-Oxo-2-methylpropanoate | cytosol | 1.1.1.31 | (peg.2304) or (peg.212) | -

Genes: peg.212, peg.1508, peg.1509, peg.1507, peg.2304

Subsystem: Valine degradation